Glycolysis / Gluconeogenesis in Paenibacillus bovis
Subsystem of KBase model GCF_001421015.1, a genome-scale metabolic model of Paenibacillus bovis. It holds 20 reactions and 41 genes.
The model file names no subsystems; reactions are grouped by the subsystem or pathway that their identifiers have in BiGG, VMH, KEGG or MetaCyc, so a group may be only a fragment of its pathway.

1. Salicin 6-phosphate glucohydrolase (rxn03482_c0), EC 3.2.1.86
   H2O + Salicin-6P -> beta-D-Glucose 6-phosphate + Saligenin  (cytosol)
   Genes: AR543_RS15390 and AR543_RS14835 and AR543_RS18980 and AR543_RS03890 and AR543_RS02330 and AR543_RS15035
   KEGG R05134

2. beta-D-Glucose 6-phosphate ketol-isomerase (rxn02380_c0), EC 5.3.1.9
   beta-D-Glucose 6-phosphate <-> D-fructose-6-phosphate  (cytosol)
   Genes: AR543_RS08615
   KEGG R03321

3. ATP:beta-D-glucose 6-phosphotransferase (rxn01169_c0), EC 2.7.1.1, 2.7.1.2
   ATP + beta-D-Glucose <-> ADP + H+ + beta-D-Glucose 6-phosphate  (cytosol)
   Genes: AR543_RS03590 and AR543_RS05260
   KEGG R01600

4. alpha-D-Glucose 6-phosphate ketol-isomerase (rxn01977_c0), EC 5.1.3.15, 5.3.1.9
   D-glucose-6-phosphate <-> beta-D-Glucose 6-phosphate  (cytosol)
   Genes: AR543_RS08615
   KEGG R02739

5. D-Glyceraldehyde-3-phosphate:NAD+ oxidoreductase(phosphorylating) (rxn00781_c0), EC 1.2.1.12, 1.2.1.59
   NAD + Phosphate + Glyceraldehyde3-phosphate <-> NADH + H+ + 1,3-Bisphospho-D-glycerate  (cytosol)
   Genes: AR543_RS03645
   KEGG R01061

6. ATP:3-phospho-D-glycerate 1-phosphotransferase (rxn01100_c0), EC 2.7.2.3
   ATP + 3-Phosphoglycerate <-> ADP + 1,3-Bisphospho-D-glycerate  (cytosol)
   Genes: AR543_RS03650
   KEGG R01512

7. (S)-Lactate:NAD+ oxidoreductase (rxn00499_c0), EC 1.1.1.27
   NAD + L-Lactate <-> NADH + Pyruvate + H+  (cytosol)
   Genes: AR543_RS04740 and AR543_RS13380
   KEGG R00703

8. ATP:pyruvate 2-O-phosphotransferase (rxn00148_c0), EC 2.7.1.40
   ATP + Pyruvate <-> ADP + Phosphoenolpyruvate + H+  (cytosol)
   Genes: AR543_RS09825 and AR543_RS04105
   KEGG R00200

9. 2-phospho-D-glycerate hydro-lyase (phosphoenolpyruvate-forming) (rxn00459_c0), EC 4.2.1.11
   2-Phospho-D-glycerate <-> H2O + Phosphoenolpyruvate  (cytosol)
   Genes: AR543_RS03665 and AR543_RS19640
   KEGG R00658

10. pyruvate:thiamin diphosphate acetaldehydetransferase (decarboxylating) (rxn00011_c0), EC 1.2.4.1, 2.2.1.6, 4.1.1.1
   Pyruvate + TPP + H+ -> CO2 + 2-Hydroxyethyl-ThPP  (cytosol)
   Genes: AR543_RS06925 or (AR543_RS09145 and AR543_RS19480 and AR543_RS09150) or AR543_RS08045 or (AR543_RS15150 and AR543_RS15155)
   KEGG R00014

11. 2-(alpha-Hydroxyethyl)thiamine diphosphate:lipoamide (rxn02342_c0), EC 1.2.4.1
   Lipoamide + 2-Hydroxyethyl-ThPP <-> TPP + S-Acetyldihydrolipoamide  (cytosol)
   Genes: AR543_RS15150 and AR543_RS15155
   KEGG R03270

12. rxn00544 (rxn00544_c0), EC 4.1.1.1
   TPP + Acetaldehyde <-> 2-Hydroxyethyl-ThPP  (cytosol)
   Genes: AR543_RS06925
   KEGG R00755

13. acetyl-CoA:enzyme N6-(dihydrolipoyl)lysine S-acetyltransferase (rxn01871_c0), EC 2.3.1.12
   Acetyl-CoA + Dihydrolipoamide <-> CoA + S-Acetyldihydrolipoamide  (cytosol)
   Genes: AR543_RS15145
   KEGG R02569

14. D-glyceraldehyde-3-phosphate aldose-ketose-isomerase (rxn00747_c0), EC 5.3.1.1
   Glyceraldehyde3-phosphate <-> Glycerone-phosphate  (cytosol)
   Genes: AR543_RS03655
   KEGG R01015

15. glycogen synthase (ADPGlc) (rxn08615_c0), EC 2.4.1.21
   ADPglucose + glycogen(n-1) <-> ADP + Glycogen  (cytosol)
   Genes: AR543_RS15065

16. Arbutin 6-phosphate glucohydrolase (rxn03481_c0), EC 3.2.1.86
   H2O + Arbutin-6P -> Quinol + beta-D-Glucose 6-phosphate  (cytosol)
   Genes: AR543_RS15390 and AR543_RS14835 and AR543_RS18980 and AR543_RS03890 and AR543_RS02330 and AR543_RS15035
   KEGG R05133

17. 2-Phospho-D-glycerate 2,3-phosphomutase (rxn01106_c0), EC 5.4.2.1, 5.4.2.11, 5.4.2.12
   2-Phospho-D-glycerate <-> 3-Phosphoglycerate  (cytosol)
   Genes: AR543_RS08015 or AR543_RS03660
   KEGG R01518

18. Ethanol:NAD+ oxidoreductase (rxn00543_c0), EC 1.1.1.1, 1.1.1.71
   NAD + Ethanol <-> NADH + H+ + Acetaldehyde  (cytosol)
   Genes: AR543_RS19390 and AR543_RS11950 and AR543_RS10560 and AR543_RS04340 and AR543_RS17045 and AR543_RS05730
   KEGG R00754

19. Acetaldehyde:NAD+ oxidoreductase (rxn00506_c0), EC 1.2.1.3, 1.2.1.5
   H2O + NAD + Acetaldehyde -> NADH + Acetate + 2 H+  (cytosol)
   Genes: AR543_RS12300 and AR543_RS13460 and AR543_RS14080 and AR543_RS02645 and AR543_RS04685
   KEGG R00710

20. Acetate:CoA ligase (AMP-forming) (rxn00175_c0), EC 6.2.1.1
   ATP + CoA + Acetate <-> PPi + AMP + Acetyl-CoA + H+  (cytosol)
   Genes: AR543_RS12730
   KEGG R00235

Genes: AR543_RS15150, AR543_RS15155, AR543_RS06925, AR543_RS09825, AR543_RS04105, AR543_RS15390, AR543_RS14835, AR543_RS18980, AR543_RS03890, AR543_RS02330, AR543_RS15035, AR543_RS03645, AR543_RS12300, AR543_RS13460, AR543_RS14080, AR543_RS02645, AR543_RS04685, AR543_RS08615, AR543_RS04740, AR543_RS13380, AR543_RS03655, AR543_RS15065, AR543_RS15145, AR543_RS03590, AR543_RS05260, AR543_RS03650, AR543_RS08015, AR543_RS03660, AR543_RS19390, AR543_RS11950, AR543_RS10560, AR543_RS04340, AR543_RS17045, AR543_RS05730, AR543_RS09145, AR543_RS19480, AR543_RS09150, AR543_RS08045, AR543_RS03665, AR543_RS19640, AR543_RS12730